HOT1A3_NCBI_EC_numbers_nogap_model_SEED_model (wosnat/HOT1A3-model): D-Glutamine and D-glutamate metabolism
Organism: an organism or community that the file does not name
3 reactions and 3 genes.
The model file names no subsystems; reactions are grouped by the subsystem or pathway that their identifiers have in BiGG, VMH, KEGG or MetaCyc, so a group may be only a fragment of its pathway.

1. UDP-N-acetylmuramate:L-alanine ligase (ADP-forming) (rxn02286_c0), EC 6.3.2.8
   ATP + L-Alanine + UDP-MurNAc → ADP + Phosphate + H+ + UDP-N-acetylmuramoyl-L-alanine  (cytosol_0)
   Genes: ACZ81_RS14760

2. UDP-N-acetylmuramoyl-L-alanine:D-glutamate ligase(ADP-forming) (rxn02008_c0), EC 6.3.2.9
   ATP + D-Glutamate + UDP-N-acetylmuramoyl-L-alanine → ADP + Phosphate + H+ + UDP-N-acetylmuramoyl-L-alanyl-D-glutamate  (cytosol_0)
   Genes: ACZ81_RS14775

3. D-Glutamine amidohydrolase (rxn01153_c0), EC 3.5.1.2, 3.5.1.35, 3.5.1.38
   H2O + D-Glutamine ⇌ NH3 + D-Glutamate  (cytosol_0)
   Genes: ACZ81_RS13670